A KEGG organism pathway
Organism: Clostridium sp. LQ25 (Prokaryotes > Bacteria > Clostridia > Clostridium)
Projected from a reference pathway through KEGG orthologs, so not all of it need apply to this organism.
Only part of this genome's gene assignments is listed here.

Reactions
- Sulfate => Adenylyl sulfate. ATP + Sulfate <=> Diphosphate + Adenylyl sulfate (R00529, EC 2.7.7.4). Catalysed by sulfate adenylyltransferase subunit 2: cysD (ONV75_07620).
- Adenylyl sulfate => Sulfite. AMP + Sulfite + FAD <=> Adenylyl sulfate + FADH2 (R08553, EC 1.8.99.2). Catalysed by adenylylsulfate reductase, subunit A: ONV75_07610; adenylylsulfate reductase, subunit B: ONV75_07615.
- Hydrogen sulfide => L-Cysteine. O-Acetyl-L-serine + Hydrogen sulfide <=> L-Cysteine + Acetate (R00897, EC 2.5.1.47). Catalysed by cysteine synthase: cysK (ONV75_03045).

This pathway is Sulfur cycle - Clostridium sp. LQ25.
KEGG pathway clol01320
Class: Pathway map

Modules complete in this genome
- Cysteine biosynthesis, serine => cysteine (M00021)
